Galactose metabolism in an organism or community that the file does not name
Subsystem of Pseudomonas_E_sp_S3_bc03 (TheMEMOLab/SalmonMicrobialGenomeAtlas_SMGA), a genome-scale metabolic model of an organism or community that the file does not name. It holds 6 reactions and 13 genes.

1. galactonate dehydratase (GALCTND), EC 4.2.1.140, 4.2.1.6
   D-Galactonate → 2-Dehydro-3-deoxy-D-galactonate + H2O  (cytosol)
   Genes: Pseudomonas_E_sp._S3_bc03__testmultiplegenomes.RAST.CDS.4615

2. 2-dehydro-3-deoxygalactonokinase (DDGALK), EC 2.7.1.178, 2.7.1.58
   2-Dehydro-3-deoxy-D-galactonate + ATP → 2-Dehydro-3-deoxy-D-galactonate 6-phosphate + ADP + H+  (cytosol)
   Genes: Pseudomonas_E_sp._S3_bc03__testmultiplegenomes.RAST.CDS.4613

3. 2-dehydro-3-deoxy-6-phosphogalactonate aldolase (DDPGALA), EC 4.1.2.21, 4.1.2.55
   2-Dehydro-3-deoxy-D-galactonate 6-phosphate ⇌ Glyceraldehyde 3-phosphate + Pyruvate  (cytosol)
   Genes: Pseudomonas_E_sp._S3_bc03__testmultiplegenomes.RAST.CDS.4614

4. D-Galactose:NAD+ 1-oxidoreductase (GALORNAD)
   D-Galactose + NAD+ ⇌ gamma-D-Galactonolactone + H+ + NADH  (cytosol)
   Genes: Pseudomonas_E_sp._S3_bc03__testmultiplegenomes.RAST.CDS.5528

5. UTP-Glucose-1-Phosphate Uridylyltransferase (GALU)
   D-Glucose 1-phosphate + H+ + UTP ⇌ Diphosphate + UDPglucose  (cytosol)
   Genes: Pseudomonas_E_sp._S3_bc03__testmultiplegenomes.RAST.CDS.4917 or Pseudomonas_E_sp._S3_bc03__testmultiplegenomes.RAST.CDS.6027

6. UDPglucose 4-Epimerase (UDPG4E), EC 5.1.3.2
   UDPglucose ⇌ UDP-D-galactose(2-)  (cytosol)
   Genes: Pseudomonas_E_sp._S3_bc03__testmultiplegenomes.RAST.CDS.3497 or Pseudomonas_E_sp._S3_bc03__testmultiplegenomes.RAST.CDS.4918 or Pseudomonas_E_sp._S3_bc03__testmultiplegenomes.RAST.CDS.5856 or Pseudomonas_E_sp._S3_bc03__testmultiplegenomes.RAST.CDS.130 or Pseudomonas_E_sp._S3_bc03__testmultiplegenomes.RAST.CDS.5886 or Pseudomonas_E_sp._S3_bc03__testmultiplegenomes.RAST.CDS.5901 or Pseudomonas_E_sp._S3_bc03__testmultiplegenomes.RAST.CDS.4702